One subsystem of m9-EX_glc_e7.44-controlContext_Model (extrevaro/e-merlin), a genome-scale metabolic model of Pseudomonas putida KT2440: 1 reaction.
The model file names no subsystems; reactions are grouped by the subsystem or pathway that their identifiers have in BiGG, VMH, KEGG or MetaCyc, so a group may be only a fragment of its pathway.

Boundary reactions, cytosol, enters the system: Peptide pqqA from Pseudomonas putida MWTKPAYTDLRIGFEVTMYFANR.

Subsystem: Intracellular source/sink